De Novo Triacylglycerol Biosynthesis TG(16:0/15:0/22:5(7Z,10Z,13Z,16Z,19Z)) (SMP0151834)

Organism: Bos taurus
Category: Metabolite Pathway / Metabolic
Propagated by homology from SMP0017657

Summary
A triglyceride (TG, triacylglycerol, TAG, or triacylglyceride) is an ester derived from glycerol and three fatty acids. Triglycerides are the main constituents of body fat in humans and other animals, as well as vegetable fat. They are also present in the blood to enable the bidirectional transference of adipose fat and blood glucose from the liver, and are a major component of human skin oils. (Wikipedia) De novo biosynthesis of triglycerides is also known as the phosphatidic acid pathway, and it is mainly associated with the liver and adipose tissue. All membrane-localized enzymes are coloured dark green in the image. First, dihydroxyacetone phosphate (or glycerone phosphate) from glycolysis is used by the cytosolic enzyme glycerol-3-phosphate dehydrogenase [NAD(+)] to synthesize sn-glycerol 3-phosphate. Second, the mitochondrial outer membrane enzyme glycerol-3-phosphate acyltransferase esterifies an acyl-group to the sn-1 position of sn-glycerol 3-phosphate to form 1-acyl-sn-glycerol 3-phosphate (lysophosphatidic acid or LPA). The next three steps are localized to the endoplasmic reticulum membrane. The enzyme 1-acyl-sn-glycerol-3-phosphate acyltransferase converts LPA into phosphatidic acid (1,2-diacyl-sn-glycerol 3-phosphate) by esterifying an acyl-group to the sn-2 position of the glycerol backbone. Next, magnesium-dependent phosphatidate phosphatase catalyzes the conversion of phosphatidic acid into diacylglycerol. Last, the enzyme diacylglycerol O-acyltransferase synthesizes triacylglycerol from diacylglycerol and a fatty acyl-CoA.

Reactions among these elements
1. Dihydroxyacetone phosphate + NADH => Glycerol 3-phosphate + NAD; enzyme: Glycerol-3-phosphate dehydrogenase [NAD(+)], cytoplasmic (GPD1)
2. LysoPA(16:0/0:0) + Pentadecanoyl-CoA => Coenzyme A + PA(16:0/15:0); enzyme: 1-Acyl-sn-glycerol-3-phosphate acyltransferase
3. PA(16:0/15:0) + Water => DG(16:0/15:0/0:0) + Phosphate; enzyme: Phosphatidate phosphatase
4. DG(16:0/15:0/0:0) + Clupanodonoyl-CoA => TG(16:0/15:0/22:5(7Z,10Z,13Z,16Z,19Z)) + Coenzyme A; enzyme: Diacylglycerol O-acyltransferase

Proteins
Glycerol-3-phosphate dehydrogenase [NAD(+)], cytoplasmic (GPD1, Q5EA88)

Metabolites
Clupanodonoyl-CoA; Coenzyme A; DG(16:0/15:0/0:0); Dihydroxyacetone phosphate; Glycerol 3-phosphate; Hydrogen Ion; LysoPA(16:0/0:0); NAD; NADH; PA(16:0/15:0); Pentadecanoyl-CoA; Phosphate; TG(16:0/15:0/22:5(7Z,10Z,13Z,16Z,19Z)); Water

References
PMID 16305752, PMID 16276094, PMID 11860120, PMID 19393038, PMID 11827942, PMID 12077321